One subsystem of EMBL GEMs Porphyromonas asaccharolytica DSM 20707, a genome-scale metabolic model of Porphyromonas asaccharolytica DSM 20707: 11 reactions and 6 genes.
The model file names no subsystems; reactions are grouped by the subsystem or pathway that their identifiers have in BiGG, VMH, KEGG or MetaCyc, so a group may be only a fragment of its pathway.

- S-Adenosyl-L-homocysteine + H2O => Adenine + S-Ribosyl-L-homocysteine in the cytosol. S-adenosylhomocysteine nucleosidase (EC 3.2.2.9), encoded by WP_044211397.1.
- S-Ribosyl-L-homocysteine => 4,5-dihydroxy-2,3-pentanedione + L-Homocysteine in the cytosol. S-ribosylhomocysteine cleavage enzyme (EC 4.4.1.21), encoded by PORAS_RS00395 [WP_004331765_1].
- 4,5-dihydroxy-2,3-pentanedione => H2O + 4-hydroxy-5-methyl-3(2H)-furanone in the cytosol. 4,5-dihydroxy-2,3-pentanedione cyclization (spontaneous), spontaneous (no gene).
- S-Adenosyl-L-methionine + L-Homocysteine => S-Adenosyl-L-homocysteine + H+ + L-Methionine in the cytosol. Homocysteine S-methyltransferase (EC 2.1.1.10), encoded by PORAS_RS02670 [WP_052306460_1].
- S-Adenosyl-L-methionine + Cytosine <=> S-Adenosyl-L-homocysteine + H+ + 5-Methylcytosine in the cytosol. Cytosine 5 methyltransferase (EC 2.1.1.37), no gene assigned.
- ATP + H2O + L-Methionine => S-Adenosyl-L-methionine + Phosphate + Diphosphate in the cytosol. Methionine adenosyltransferase (EC 2.5.1.6), encoded by metK [WP_013760524_1].
- H2O + L-Methionine => 2-Oxobutanoate + Ammonium + Methanethiol in the cytosol. Methionine g lyase (EC 4.4.1.11), encoded by megL [WP_004330655_1].
- Hydrogen peroxide + L-Methionine => H2O + L-Methionine Sulfoxide in the cytosol. Methionine oxidation (spontaneous), spontaneous (no gene).
- L-Methionine Sulfoxide + Reduced thioredoxin => H2O + L-Methionine + Oxidized thioredoxin in the cytosol. L-methionine-S-oxide reductase (EC 1.8.4.14), encoded by WP_013760791.1.
- Hydrogen peroxide + L-Methionine => H2O + L-methionine-R-sulfoxide in the cytosol. Methionine oxidation 2 (spontaneous), spontaneous (no gene).
- L-methionine-R-sulfoxide + Reduced thioredoxin => H2O + L-Methionine + Oxidized thioredoxin in the cytosol. L-methionine-R-sulfoxide reductase (EC 1.8.4.14), encoded by WP_013760791.1.

Subsystem: Methionine Metabolism